One subsystem of EMBL GEMs Mycobacterium icosiumassiliensis 8WA6, a genome-scale metabolic model of Mycobacterium icosiumassiliensis 8WA6: 3 reactions and 1 gene.
The model file names no subsystems; reactions are grouped by the subsystem or pathway that their identifiers have in BiGG, VMH, KEGG or MetaCyc, so a group may be only a fragment of its pathway.

1. Glyoxalate carboligase, EC 4.1.1.47
   2 Glyoxylate + H+ -> 2-Hydroxy-3-oxopropanoate + CO2  (cytosol)

2. Glycerate kinase, EC 2.7.1.31
   ATP + (R)-Glycerate -> 3-Phospho-D-glycerate + ADP + H+  (cytosol)
   Genes: WP_067974032.1

3. OXACOAL, EC 6.2.1.8
   ATP + CoA + Oxalate -> AMP + Oxalyl-CoA + Diphosphate  (cytosol)

Subsystem: Glyoxylate Metabolism